Reactions with no subsystem in an organism or community that the file does not name (part 274 of 494)
Subsystem of ME_matrix_GlcAer_WT (opencobra/cobratoolbox), a genome-scale metabolic model of an organism or community that the file does not name. It holds 61636 reactions.

- 333 EF-G.GTP + 29 EF-Tu.GTP.ala1-tRNA + 8 EF-Tu.GTP.ala2-tRNA + 11 EF-Tu.GTP.arg1-tRNA + EF-Tu.GTP.argX-tRNA + 13 EF-Tu.GTP.asn1-tRNA + 16 EF-Tu.GTP.asp1-tRNA + 4 EF-Tu.GTP.cysT-tRNA + 11 EF-Tu.GTP.gln1-tRNA + 3 EF-Tu.GTP.gln2-tRNA + 28 EF-Tu.GTP.glu1-tRNA + 22 EF-Tu.GTP.gly1-tRNA + EF-Tu.GTP.glyT-tRNA + 3 EF-Tu.GTP.glyU-tRNA + 9 EF-Tu.GTP.hisR-tRNA + 11 EF-Tu.GTP.ile1-tRNA + 16 EF-Tu.GTP.leu1-tRNA + 4 EF-Tu.GTP.leu2-tRNA + 13 EF-Tu.GTP.leuU-tRNA + EF-Tu.GTP.leuW-tRNA + 2 EF-Tu.GTP.leuZ-tRNA + 22 EF-Tu.GTP.lys1-tRNA + 12 EF-Tu.GTP.met1-tRNA + 13 EF-Tu.GTP.phe1-tRNA + 3 EF-Tu.GTP.pro1-tRNA + 3 EF-Tu.GTP.proL-tRNA + 3 EF-Tu.GTP.proM-tRNA + EF-Tu.GTP.ser1-tRNA + 2 EF-Tu.GTP.ser2-tRNA + 4 EF-Tu.GTP.ser3-tRNA + 8 EF-Tu.GTP.serV-tRNA + 6 EF-Tu.GTP.thr1-tRNA + 7 EF-Tu.GTP.thr2-tRNA + 8 EF-Tu.GTP.thr3-tRNA + EF-Tu.GTP.thrU-tRNA + 4 EF-Tu.GTP.trpT-tRNA + 10 EF-Tu.GTP.tyr1-tRNA + 7 EF-Tu.GTP.val1-tRNA + 8 EF-Tu.GTP.val2-tRNA + 5 EF-Tu.GTP.val3-tRNA + 1665 mg2 + rib_ini_b4254_1 -> rib_70_elo1_b4254_1_cplx. tl_elo_b4254_1_rib1, no gene assigned.
- 332 H2O + rib_70_elo1_b4254_1_cplx -> 332 EF-G.GDP + 332 EF-Tu.GDP + 29 ala1_tRNA + 8 ala2_tRNA + 11 arg1_tRNA + argX_tRNA + 13 asn1_tRNA + 16 asp1_tRNA + 4 cysT_tRNA + fmet_tRNA + 11 gln1_tRNA + 3 gln2_tRNA + 28 glu1_tRNA + 22 gly1_tRNA + glyT_tRNA + 3 glyU_tRNA + 664 H+ + 9 hisR_tRNA + 11 ile1_tRNA + 16 leu1_tRNA + 4 leu2_tRNA + 13 leuU_tRNA + leuW_tRNA + 2 leuZ_tRNA + 21 lys1_tRNA + 12 met1_tRNA + 1665 mg2 + 13 phe1_tRNA + 664 Phosphate + 3 pro1_tRNA + 3 proL_tRNA + 3 proM_tRNA + rib_70_elo2_b4254_1_cplx + ser1_tRNA + 2 ser2_tRNA + 4 ser3_tRNA + 8 serV_tRNA + 6 thr1_tRNA + 7 thr2_tRNA + 8 thr3_tRNA + thrU_tRNA + 4 trpT_tRNA + 10 tyr1_tRNA + 7 val1_tRNA + 8 val2_tRNA + 5 val3_tRNA. tl_elo_b4254_1_rib2, no gene assigned.
- 2997 EF-G.GTP + 261 EF-Tu.GTP.ala1-tRNA + 72 EF-Tu.GTP.ala2-tRNA + 99 EF-Tu.GTP.arg1-tRNA + 9 EF-Tu.GTP.argX-tRNA + 117 EF-Tu.GTP.asn1-tRNA + 144 EF-Tu.GTP.asp1-tRNA + 36 EF-Tu.GTP.cysT-tRNA + 99 EF-Tu.GTP.gln1-tRNA + 27 EF-Tu.GTP.gln2-tRNA + 252 EF-Tu.GTP.glu1-tRNA + 198 EF-Tu.GTP.gly1-tRNA + 9 EF-Tu.GTP.glyT-tRNA + 27 EF-Tu.GTP.glyU-tRNA + 81 EF-Tu.GTP.hisR-tRNA + 99 EF-Tu.GTP.ile1-tRNA + 144 EF-Tu.GTP.leu1-tRNA + 36 EF-Tu.GTP.leu2-tRNA + 117 EF-Tu.GTP.leuU-tRNA + 9 EF-Tu.GTP.leuW-tRNA + 18 EF-Tu.GTP.leuZ-tRNA + 198 EF-Tu.GTP.lys1-tRNA + 108 EF-Tu.GTP.met1-tRNA + 117 EF-Tu.GTP.phe1-tRNA + 27 EF-Tu.GTP.pro1-tRNA + 27 EF-Tu.GTP.proL-tRNA + 27 EF-Tu.GTP.proM-tRNA + 9 EF-Tu.GTP.ser1-tRNA + 18 EF-Tu.GTP.ser2-tRNA + 36 EF-Tu.GTP.ser3-tRNA + 72 EF-Tu.GTP.serV-tRNA + 54 EF-Tu.GTP.thr1-tRNA + 63 EF-Tu.GTP.thr2-tRNA + 72 EF-Tu.GTP.thr3-tRNA + 9 EF-Tu.GTP.thrU-tRNA + 36 EF-Tu.GTP.trpT-tRNA + 90 EF-Tu.GTP.tyr1-tRNA + 63 EF-Tu.GTP.val1-tRNA + 72 EF-Tu.GTP.val2-tRNA + 45 EF-Tu.GTP.val3-tRNA + 14985 mg2 + rib_ini_b4254_9 -> rib_70_elo1_b4254_9_cplx. tl_elo_b4254_9_rib1, no gene assigned.
- 2988 H2O + rib_70_elo1_b4254_9_cplx -> 2988 EF-G.GDP + 2988 EF-Tu.GDP + 261 ala1_tRNA + 72 ala2_tRNA + 99 arg1_tRNA + 9 argX_tRNA + 117 asn1_tRNA + 144 asp1_tRNA + 36 cysT_tRNA + 9 fmet_tRNA + 99 gln1_tRNA + 27 gln2_tRNA + 252 glu1_tRNA + 198 gly1_tRNA + 9 glyT_tRNA + 27 glyU_tRNA + 5976 H+ + 81 hisR_tRNA + 99 ile1_tRNA + 144 leu1_tRNA + 36 leu2_tRNA + 117 leuU_tRNA + 9 leuW_tRNA + 18 leuZ_tRNA + 189 lys1_tRNA + 108 met1_tRNA + 14985 mg2 + 117 phe1_tRNA + 5976 Phosphate + 27 pro1_tRNA + 27 proL_tRNA + 27 proM_tRNA + rib_70_elo2_b4254_9_cplx + 9 ser1_tRNA + 18 ser2_tRNA + 36 ser3_tRNA + 72 serV_tRNA + 54 thr1_tRNA + 63 thr2_tRNA + 72 thr3_tRNA + 9 thrU_tRNA + 36 trpT_tRNA + 90 tyr1_tRNA + 63 val1_tRNA + 72 val2_tRNA + 45 val3_tRNA. tl_elo_b4254_9_rib2, no gene assigned.
- 950 EF-G.GTP + 59 EF-Tu.GTP.ala1-tRNA + 19 EF-Tu.GTP.ala2-tRNA + 61 EF-Tu.GTP.arg1-tRNA + 40 EF-Tu.GTP.asn1-tRNA + 65 EF-Tu.GTP.asp1-tRNA + 8 EF-Tu.GTP.cysT-tRNA + 33 EF-Tu.GTP.gln1-tRNA + 3 EF-Tu.GTP.gln2-tRNA + 80 EF-Tu.GTP.glu1-tRNA + 65 EF-Tu.GTP.gly1-tRNA + EF-Tu.GTP.glyU-tRNA + 17 EF-Tu.GTP.hisR-tRNA + 63 EF-Tu.GTP.ile1-tRNA + 67 EF-Tu.GTP.leu1-tRNA + 2 EF-Tu.GTP.leu2-tRNA + 10 EF-Tu.GTP.leuU-tRNA + 53 EF-Tu.GTP.lys1-tRNA + 31 EF-Tu.GTP.met1-tRNA + 35 EF-Tu.GTP.phe1-tRNA + 32 EF-Tu.GTP.pro1-tRNA + 4 EF-Tu.GTP.pro2-tRNA + 6 EF-Tu.GTP.proM-tRNA + 7 EF-Tu.GTP.ser1-tRNA + 10 EF-Tu.GTP.ser2-tRNA + 4 EF-Tu.GTP.ser3-tRNA + 11 EF-Tu.GTP.serV-tRNA + 40 EF-Tu.GTP.thr1-tRNA + 8 EF-Tu.GTP.thr2-tRNA + 3 EF-Tu.GTP.thr3-tRNA + 2 EF-Tu.GTP.thrU-tRNA + 24 EF-Tu.GTP.trpT-tRNA + 26 EF-Tu.GTP.tyr1-tRNA + 24 EF-Tu.GTP.val1-tRNA + 12 EF-Tu.GTP.val2-tRNA + 25 EF-Tu.GTP.val3-tRNA + 4750 mg2 + rib_ini_b4258_1 -> rib_70_elo1_b4258_1_cplx. tl_elo_b4258_1_rib1, no gene assigned.
- 949 H2O + rib_70_elo1_b4258_1_cplx -> 949 EF-G.GDP + 949 EF-Tu.GDP + 59 ala1_tRNA + 19 ala2_tRNA + 61 arg1_tRNA + 40 asn1_tRNA + 65 asp1_tRNA + 8 cysT_tRNA + fmet_tRNA + 33 gln1_tRNA + 3 gln2_tRNA + 80 glu1_tRNA + 65 gly1_tRNA + glyU_tRNA + 1898 H+ + 17 hisR_tRNA + 63 ile1_tRNA + 66 leu1_tRNA + 2 leu2_tRNA + 10 leuU_tRNA + 53 lys1_tRNA + 31 met1_tRNA + 4750 mg2 + 35 phe1_tRNA + 1898 Phosphate + 32 pro1_tRNA + 4 pro2_tRNA + 6 proM_tRNA + rib_70_elo2_b4258_1_cplx + 7 ser1_tRNA + 10 ser2_tRNA + 4 ser3_tRNA + 11 serV_tRNA + 40 thr1_tRNA + 8 thr2_tRNA + 3 thr3_tRNA + 2 thrU_tRNA + 24 trpT_tRNA + 26 tyr1_tRNA + 24 val1_tRNA + 12 val2_tRNA + 25 val3_tRNA. tl_elo_b4258_1_rib2, no gene assigned.
- 25650 EF-G.GTP + 1593 EF-Tu.GTP.ala1-tRNA + 513 EF-Tu.GTP.ala2-tRNA + 1647 EF-Tu.GTP.arg1-tRNA + 1080 EF-Tu.GTP.asn1-tRNA + 1755 EF-Tu.GTP.asp1-tRNA + 216 EF-Tu.GTP.cysT-tRNA + 891 EF-Tu.GTP.gln1-tRNA + 81 EF-Tu.GTP.gln2-tRNA + 2160 EF-Tu.GTP.glu1-tRNA + 1755 EF-Tu.GTP.gly1-tRNA + 27 EF-Tu.GTP.glyU-tRNA + 459 EF-Tu.GTP.hisR-tRNA + 1701 EF-Tu.GTP.ile1-tRNA + 1809 EF-Tu.GTP.leu1-tRNA + 54 EF-Tu.GTP.leu2-tRNA + 270 EF-Tu.GTP.leuU-tRNA + 1431 EF-Tu.GTP.lys1-tRNA + 837 EF-Tu.GTP.met1-tRNA + 945 EF-Tu.GTP.phe1-tRNA + 864 EF-Tu.GTP.pro1-tRNA + 108 EF-Tu.GTP.pro2-tRNA + 162 EF-Tu.GTP.proM-tRNA + 189 EF-Tu.GTP.ser1-tRNA + 270 EF-Tu.GTP.ser2-tRNA + 108 EF-Tu.GTP.ser3-tRNA + 297 EF-Tu.GTP.serV-tRNA + 1080 EF-Tu.GTP.thr1-tRNA + 216 EF-Tu.GTP.thr2-tRNA + 81 EF-Tu.GTP.thr3-tRNA + 54 EF-Tu.GTP.thrU-tRNA + 648 EF-Tu.GTP.trpT-tRNA + 702 EF-Tu.GTP.tyr1-tRNA + 648 EF-Tu.GTP.val1-tRNA + 324 EF-Tu.GTP.val2-tRNA + 675 EF-Tu.GTP.val3-tRNA + 128250 mg2 + rib_ini_b4258_27 -> rib_70_elo1_b4258_27_cplx. tl_elo_b4258_27_rib1, no gene assigned.
- 25623 H2O + rib_70_elo1_b4258_27_cplx -> 25623 EF-G.GDP + 25623 EF-Tu.GDP + 1593 ala1_tRNA + 513 ala2_tRNA + 1647 arg1_tRNA + 1080 asn1_tRNA + 1755 asp1_tRNA + 216 cysT_tRNA + 27 fmet_tRNA + 891 gln1_tRNA + 81 gln2_tRNA + 2160 glu1_tRNA + 1755 gly1_tRNA + 27 glyU_tRNA + 51246 H+ + 459 hisR_tRNA + 1701 ile1_tRNA + 1782 leu1_tRNA + 54 leu2_tRNA + 270 leuU_tRNA + 1431 lys1_tRNA + 837 met1_tRNA + 128250 mg2 + 945 phe1_tRNA + 51246 Phosphate + 864 pro1_tRNA + 108 pro2_tRNA + 162 proM_tRNA + rib_70_elo2_b4258_27_cplx + 189 ser1_tRNA + 270 ser2_tRNA + 108 ser3_tRNA + 297 serV_tRNA + 1080 thr1_tRNA + 216 thr2_tRNA + 81 thr3_tRNA + 54 thrU_tRNA + 648 trpT_tRNA + 702 tyr1_tRNA + 648 val1_tRNA + 324 val2_tRNA + 675 val3_tRNA. tl_elo_b4258_27_rib2, no gene assigned.
- 52250 EF-G.GTP + 3245 EF-Tu.GTP.ala1-tRNA + 1045 EF-Tu.GTP.ala2-tRNA + 3355 EF-Tu.GTP.arg1-tRNA + 2200 EF-Tu.GTP.asn1-tRNA + 3575 EF-Tu.GTP.asp1-tRNA + 440 EF-Tu.GTP.cysT-tRNA + 1815 EF-Tu.GTP.gln1-tRNA + 165 EF-Tu.GTP.gln2-tRNA + 4400 EF-Tu.GTP.glu1-tRNA + 3575 EF-Tu.GTP.gly1-tRNA + 55 EF-Tu.GTP.glyU-tRNA + 935 EF-Tu.GTP.hisR-tRNA + 3465 EF-Tu.GTP.ile1-tRNA + 3685 EF-Tu.GTP.leu1-tRNA + 110 EF-Tu.GTP.leu2-tRNA + 550 EF-Tu.GTP.leuU-tRNA + 2915 EF-Tu.GTP.lys1-tRNA + 1705 EF-Tu.GTP.met1-tRNA + 1925 EF-Tu.GTP.phe1-tRNA + 1760 EF-Tu.GTP.pro1-tRNA + 220 EF-Tu.GTP.pro2-tRNA + 330 EF-Tu.GTP.proM-tRNA + 385 EF-Tu.GTP.ser1-tRNA + 550 EF-Tu.GTP.ser2-tRNA + 220 EF-Tu.GTP.ser3-tRNA + 605 EF-Tu.GTP.serV-tRNA + 2200 EF-Tu.GTP.thr1-tRNA + 440 EF-Tu.GTP.thr2-tRNA + 165 EF-Tu.GTP.thr3-tRNA + 110 EF-Tu.GTP.thrU-tRNA + 1320 EF-Tu.GTP.trpT-tRNA + 1430 EF-Tu.GTP.tyr1-tRNA + 1320 EF-Tu.GTP.val1-tRNA + 660 EF-Tu.GTP.val2-tRNA + 1375 EF-Tu.GTP.val3-tRNA + 261250 mg2 + rib_ini_b4258_55 -> rib_70_elo1_b4258_55_cplx. tl_elo_b4258_55_rib1, no gene assigned.
- 52195 H2O + rib_70_elo1_b4258_55_cplx -> 52195 EF-G.GDP + 52195 EF-Tu.GDP + 3245 ala1_tRNA + 1045 ala2_tRNA + 3355 arg1_tRNA + 2200 asn1_tRNA + 3575 asp1_tRNA + 440 cysT_tRNA + 55 fmet_tRNA + 1815 gln1_tRNA + 165 gln2_tRNA + 4400 glu1_tRNA + 3575 gly1_tRNA + 55 glyU_tRNA + 104390 H+ + 935 hisR_tRNA + 3465 ile1_tRNA + 3630 leu1_tRNA + 110 leu2_tRNA + 550 leuU_tRNA + 2915 lys1_tRNA + 1705 met1_tRNA + 261250 mg2 + 1925 phe1_tRNA + 104390 Phosphate + 1760 pro1_tRNA + 220 pro2_tRNA + 330 proM_tRNA + rib_70_elo2_b4258_55_cplx + 385 ser1_tRNA + 550 ser2_tRNA + 220 ser3_tRNA + 605 serV_tRNA + 2200 thr1_tRNA + 440 thr2_tRNA + 165 thr3_tRNA + 110 thrU_tRNA + 1320 trpT_tRNA + 1430 tyr1_tRNA + 1320 val1_tRNA + 660 val2_tRNA + 1375 val3_tRNA. tl_elo_b4258_55_rib2, no gene assigned.
- 7028 EF-G.GTP + 490 EF-Tu.GTP.ala1-tRNA + 182 EF-Tu.GTP.ala2-tRNA + 406 EF-Tu.GTP.arg1-tRNA + 42 EF-Tu.GTP.argX-tRNA + 322 EF-Tu.GTP.asn1-tRNA + 266 EF-Tu.GTP.asp1-tRNA + 126 EF-Tu.GTP.cysT-tRNA + 210 EF-Tu.GTP.gln1-tRNA + 84 EF-Tu.GTP.gln2-tRNA + 532 EF-Tu.GTP.glu1-tRNA + 574 EF-Tu.GTP.gly1-tRNA + 28 EF-Tu.GTP.glyT-tRNA + 84 EF-Tu.GTP.glyU-tRNA + 140 EF-Tu.GTP.hisR-tRNA + 378 EF-Tu.GTP.ile1-tRNA + 434 EF-Tu.GTP.leu1-tRNA + 56 EF-Tu.GTP.leu2-tRNA + 112 EF-Tu.GTP.leuU-tRNA + 28 EF-Tu.GTP.leuW-tRNA + 70 EF-Tu.GTP.leuZ-tRNA + 336 EF-Tu.GTP.lys1-tRNA + 210 EF-Tu.GTP.met1-tRNA + 168 EF-Tu.GTP.phe1-tRNA + 210 EF-Tu.GTP.pro1-tRNA + 42 EF-Tu.GTP.pro2-tRNA + 28 EF-Tu.GTP.proM-tRNA + 84 EF-Tu.GTP.ser1-tRNA + 42 EF-Tu.GTP.ser2-tRNA + 70 EF-Tu.GTP.ser3-tRNA + 56 EF-Tu.GTP.serT-tRNA + 154 EF-Tu.GTP.serV-tRNA + 196 EF-Tu.GTP.thr1-tRNA + 56 EF-Tu.GTP.thr2-tRNA + 70 EF-Tu.GTP.thr3-tRNA + 14 EF-Tu.GTP.thrU-tRNA + 56 EF-Tu.GTP.trpT-tRNA + 196 EF-Tu.GTP.tyr1-tRNA + 266 EF-Tu.GTP.val1-tRNA + 98 EF-Tu.GTP.val2-tRNA + 112 EF-Tu.GTP.val3-tRNA + 35140 mg2 + rib_ini_b4260_14 -> rib_70_elo1_b4260_14_cplx. tl_elo_b4260_14_rib1, no gene assigned.
- 7014 H2O + rib_70_elo1_b4260_14_cplx -> 7014 EF-G.GDP + 7014 EF-Tu.GDP + 490 ala1_tRNA + 182 ala2_tRNA + 406 arg1_tRNA + 42 argX_tRNA + 322 asn1_tRNA + 266 asp1_tRNA + 126 cysT_tRNA + 14 fmet_tRNA + 210 gln1_tRNA + 84 gln2_tRNA + 518 glu1_tRNA + 574 gly1_tRNA + 28 glyT_tRNA + 84 glyU_tRNA + 14028 H+ + 140 hisR_tRNA + 378 ile1_tRNA + 434 leu1_tRNA + 56 leu2_tRNA + 112 leuU_tRNA + 28 leuW_tRNA + 70 leuZ_tRNA + 336 lys1_tRNA + 210 met1_tRNA + 35140 mg2 + 168 phe1_tRNA + 14028 Phosphate + 210 pro1_tRNA + 42 pro2_tRNA + 28 proM_tRNA + rib_70_elo2_b4260_14_cplx + 84 ser1_tRNA + 42 ser2_tRNA + 70 ser3_tRNA + 56 serT_tRNA + 154 serV_tRNA + 196 thr1_tRNA + 56 thr2_tRNA + 70 thr3_tRNA + 14 thrU_tRNA + 56 trpT_tRNA + 196 tyr1_tRNA + 266 val1_tRNA + 98 val2_tRNA + 112 val3_tRNA. tl_elo_b4260_14_rib2, no gene assigned.
- 502 EF-G.GTP + 35 EF-Tu.GTP.ala1-tRNA + 13 EF-Tu.GTP.ala2-tRNA + 29 EF-Tu.GTP.arg1-tRNA + 3 EF-Tu.GTP.argX-tRNA + 23 EF-Tu.GTP.asn1-tRNA + 19 EF-Tu.GTP.asp1-tRNA + 9 EF-Tu.GTP.cysT-tRNA + 15 EF-Tu.GTP.gln1-tRNA + 6 EF-Tu.GTP.gln2-tRNA + 38 EF-Tu.GTP.glu1-tRNA + 41 EF-Tu.GTP.gly1-tRNA + 2 EF-Tu.GTP.glyT-tRNA + 6 EF-Tu.GTP.glyU-tRNA + 10 EF-Tu.GTP.hisR-tRNA + 27 EF-Tu.GTP.ile1-tRNA + 31 EF-Tu.GTP.leu1-tRNA + 4 EF-Tu.GTP.leu2-tRNA + 8 EF-Tu.GTP.leuU-tRNA + 2 EF-Tu.GTP.leuW-tRNA + 5 EF-Tu.GTP.leuZ-tRNA + 24 EF-Tu.GTP.lys1-tRNA + 15 EF-Tu.GTP.met1-tRNA + 12 EF-Tu.GTP.phe1-tRNA + 15 EF-Tu.GTP.pro1-tRNA + 3 EF-Tu.GTP.pro2-tRNA + 2 EF-Tu.GTP.proM-tRNA + 6 EF-Tu.GTP.ser1-tRNA + 3 EF-Tu.GTP.ser2-tRNA + 5 EF-Tu.GTP.ser3-tRNA + 4 EF-Tu.GTP.serT-tRNA + 11 EF-Tu.GTP.serV-tRNA + 14 EF-Tu.GTP.thr1-tRNA + 4 EF-Tu.GTP.thr2-tRNA + 5 EF-Tu.GTP.thr3-tRNA + EF-Tu.GTP.thrU-tRNA + 4 EF-Tu.GTP.trpT-tRNA + 14 EF-Tu.GTP.tyr1-tRNA + 19 EF-Tu.GTP.val1-tRNA + 7 EF-Tu.GTP.val2-tRNA + 8 EF-Tu.GTP.val3-tRNA + 2510 mg2 + rib_ini_b4260_1 -> rib_70_elo1_b4260_1_cplx. tl_elo_b4260_1_rib1, no gene assigned.
- 501 H2O + rib_70_elo1_b4260_1_cplx -> 501 EF-G.GDP + 501 EF-Tu.GDP + 35 ala1_tRNA + 13 ala2_tRNA + 29 arg1_tRNA + 3 argX_tRNA + 23 asn1_tRNA + 19 asp1_tRNA + 9 cysT_tRNA + fmet_tRNA + 15 gln1_tRNA + 6 gln2_tRNA + 37 glu1_tRNA + 41 gly1_tRNA + 2 glyT_tRNA + 6 glyU_tRNA + 1002 H+ + 10 hisR_tRNA + 27 ile1_tRNA + 31 leu1_tRNA + 4 leu2_tRNA + 8 leuU_tRNA + 2 leuW_tRNA + 5 leuZ_tRNA + 24 lys1_tRNA + 15 met1_tRNA + 2510 mg2 + 12 phe1_tRNA + 1002 Phosphate + 15 pro1_tRNA + 3 pro2_tRNA + 2 proM_tRNA + rib_70_elo2_b4260_1_cplx + 6 ser1_tRNA + 3 ser2_tRNA + 5 ser3_tRNA + 4 serT_tRNA + 11 serV_tRNA + 14 thr1_tRNA + 4 thr2_tRNA + 5 thr3_tRNA + thrU_tRNA + 4 trpT_tRNA + 14 tyr1_tRNA + 19 val1_tRNA + 7 val2_tRNA + 8 val3_tRNA. tl_elo_b4260_1_rib2, no gene assigned.
- 14558 EF-G.GTP + 1015 EF-Tu.GTP.ala1-tRNA + 377 EF-Tu.GTP.ala2-tRNA + 841 EF-Tu.GTP.arg1-tRNA + 87 EF-Tu.GTP.argX-tRNA + 667 EF-Tu.GTP.asn1-tRNA + 551 EF-Tu.GTP.asp1-tRNA + 261 EF-Tu.GTP.cysT-tRNA + 435 EF-Tu.GTP.gln1-tRNA + 174 EF-Tu.GTP.gln2-tRNA + 1102 EF-Tu.GTP.glu1-tRNA + 1189 EF-Tu.GTP.gly1-tRNA + 58 EF-Tu.GTP.glyT-tRNA + 174 EF-Tu.GTP.glyU-tRNA + 290 EF-Tu.GTP.hisR-tRNA + 783 EF-Tu.GTP.ile1-tRNA + 899 EF-Tu.GTP.leu1-tRNA + 116 EF-Tu.GTP.leu2-tRNA + 232 EF-Tu.GTP.leuU-tRNA + 58 EF-Tu.GTP.leuW-tRNA + 145 EF-Tu.GTP.leuZ-tRNA + 696 EF-Tu.GTP.lys1-tRNA + 435 EF-Tu.GTP.met1-tRNA + 348 EF-Tu.GTP.phe1-tRNA + 435 EF-Tu.GTP.pro1-tRNA + 87 EF-Tu.GTP.pro2-tRNA + 58 EF-Tu.GTP.proM-tRNA + 174 EF-Tu.GTP.ser1-tRNA + 87 EF-Tu.GTP.ser2-tRNA + 145 EF-Tu.GTP.ser3-tRNA + 116 EF-Tu.GTP.serT-tRNA + 319 EF-Tu.GTP.serV-tRNA + 406 EF-Tu.GTP.thr1-tRNA + 116 EF-Tu.GTP.thr2-tRNA + 145 EF-Tu.GTP.thr3-tRNA + 29 EF-Tu.GTP.thrU-tRNA + 116 EF-Tu.GTP.trpT-tRNA + 406 EF-Tu.GTP.tyr1-tRNA + 551 EF-Tu.GTP.val1-tRNA + 203 EF-Tu.GTP.val2-tRNA + 232 EF-Tu.GTP.val3-tRNA + 72790 mg2 + rib_ini_b4260_29 -> rib_70_elo1_b4260_29_cplx. tl_elo_b4260_29_rib1, no gene assigned.
- 14529 H2O + rib_70_elo1_b4260_29_cplx -> 14529 EF-G.GDP + 14529 EF-Tu.GDP + 1015 ala1_tRNA + 377 ala2_tRNA + 841 arg1_tRNA + 87 argX_tRNA + 667 asn1_tRNA + 551 asp1_tRNA + 261 cysT_tRNA + 29 fmet_tRNA + 435 gln1_tRNA + 174 gln2_tRNA + 1073 glu1_tRNA + 1189 gly1_tRNA + 58 glyT_tRNA + 174 glyU_tRNA + 29058 H+ + 290 hisR_tRNA + 783 ile1_tRNA + 899 leu1_tRNA + 116 leu2_tRNA + 232 leuU_tRNA + 58 leuW_tRNA + 145 leuZ_tRNA + 696 lys1_tRNA + 435 met1_tRNA + 72790 mg2 + 348 phe1_tRNA + 29058 Phosphate + 435 pro1_tRNA + 87 pro2_tRNA + 58 proM_tRNA + rib_70_elo2_b4260_29_cplx + 174 ser1_tRNA + 87 ser2_tRNA + 145 ser3_tRNA + 116 serT_tRNA + 319 serV_tRNA + 406 thr1_tRNA + 116 thr2_tRNA + 145 thr3_tRNA + 29 thrU_tRNA + 116 trpT_tRNA + 406 tyr1_tRNA + 551 val1_tRNA + 203 val2_tRNA + 232 val3_tRNA. tl_elo_b4260_29_rib2, no gene assigned.
- 6289 EF-G.GTP + 266 EF-Tu.GTP.ala1-tRNA + 171 EF-Tu.GTP.ala2-tRNA + 304 EF-Tu.GTP.arg1-tRNA + 19 EF-Tu.GTP.argU-tRNA + 57 EF-Tu.GTP.argW-tRNA + 57 EF-Tu.GTP.argX-tRNA + 399 EF-Tu.GTP.asn1-tRNA + 399 EF-Tu.GTP.asp1-tRNA + 76 EF-Tu.GTP.cysT-tRNA + 152 EF-Tu.GTP.gln1-tRNA + 114 EF-Tu.GTP.gln2-tRNA + 342 EF-Tu.GTP.glu1-tRNA + 228 EF-Tu.GTP.gly1-tRNA + 57 EF-Tu.GTP.glyT-tRNA + 76 EF-Tu.GTP.glyU-tRNA + 190 EF-Tu.GTP.hisR-tRNA + 532 EF-Tu.GTP.ile1-tRNA + 38 EF-Tu.GTP.ile2-tRNA + 209 EF-Tu.GTP.leu1-tRNA + 95 EF-Tu.GTP.leu2-tRNA + 266 EF-Tu.GTP.leuU-tRNA + 95 EF-Tu.GTP.leuZ-tRNA + 228 EF-Tu.GTP.lys1-tRNA + 304 EF-Tu.GTP.met1-tRNA + 152 EF-Tu.GTP.phe1-tRNA + 76 EF-Tu.GTP.pro1-tRNA + 19 EF-Tu.GTP.pro2-tRNA + 38 EF-Tu.GTP.proL-tRNA + 76 EF-Tu.GTP.proM-tRNA + 114 EF-Tu.GTP.ser1-tRNA + 57 EF-Tu.GTP.ser2-tRNA + 57 EF-Tu.GTP.ser3-tRNA + 57 EF-Tu.GTP.serT-tRNA + 114 EF-Tu.GTP.serV-tRNA + 171 EF-Tu.GTP.thr1-tRNA + 38 EF-Tu.GTP.thr2-tRNA + 57 EF-Tu.GTP.thr3-tRNA + 38 EF-Tu.GTP.thrU-tRNA + 247 EF-Tu.GTP.tyr1-tRNA + 209 EF-Tu.GTP.val1-tRNA + 76 EF-Tu.GTP.val2-tRNA + 19 EF-Tu.GTP.val3-tRNA + 31445 mg2 + rib_ini_b4264_19 -> rib_70_elo1_b4264_19_cplx. tl_elo_b4264_19_rib1, no gene assigned.
- 6270 H2O + rib_70_elo1_b4264_19_cplx -> 6270 EF-G.GDP + 6270 EF-Tu.GDP + 266 ala1_tRNA + 171 ala2_tRNA + 304 arg1_tRNA + 19 argU_tRNA + 57 argW_tRNA + 57 argX_tRNA + 399 asn1_tRNA + 399 asp1_tRNA + 76 cysT_tRNA + 19 fmet_tRNA + 152 gln1_tRNA + 114 gln2_tRNA + 342 glu1_tRNA + 228 gly1_tRNA + 57 glyT_tRNA + 76 glyU_tRNA + 12540 H+ + 190 hisR_tRNA + 532 ile1_tRNA + 38 ile2_tRNA + 209 leu1_tRNA + 95 leu2_tRNA + 247 leuU_tRNA + 95 leuZ_tRNA + 228 lys1_tRNA + 304 met1_tRNA + 31445 mg2 + 152 phe1_tRNA + 12540 Phosphate + 76 pro1_tRNA + 19 pro2_tRNA + 38 proL_tRNA + 76 proM_tRNA + rib_70_elo2_b4264_19_cplx + 114 ser1_tRNA + 57 ser2_tRNA + 57 ser3_tRNA + 57 serT_tRNA + 114 serV_tRNA + 171 thr1_tRNA + 38 thr2_tRNA + 57 thr3_tRNA + 38 thrU_tRNA + 247 tyr1_tRNA + 209 val1_tRNA + 76 val2_tRNA + 19 val3_tRNA. tl_elo_b4264_19_rib2, no gene assigned.
- 331 EF-G.GTP + 14 EF-Tu.GTP.ala1-tRNA + 9 EF-Tu.GTP.ala2-tRNA + 16 EF-Tu.GTP.arg1-tRNA + EF-Tu.GTP.argU-tRNA + 3 EF-Tu.GTP.argW-tRNA + 3 EF-Tu.GTP.argX-tRNA + 21 EF-Tu.GTP.asn1-tRNA + 21 EF-Tu.GTP.asp1-tRNA + 4 EF-Tu.GTP.cysT-tRNA + 8 EF-Tu.GTP.gln1-tRNA + 6 EF-Tu.GTP.gln2-tRNA + 18 EF-Tu.GTP.glu1-tRNA + 12 EF-Tu.GTP.gly1-tRNA + 3 EF-Tu.GTP.glyT-tRNA + 4 EF-Tu.GTP.glyU-tRNA + 10 EF-Tu.GTP.hisR-tRNA + 28 EF-Tu.GTP.ile1-tRNA + 2 EF-Tu.GTP.ile2-tRNA + 11 EF-Tu.GTP.leu1-tRNA + 5 EF-Tu.GTP.leu2-tRNA + 14 EF-Tu.GTP.leuU-tRNA + 5 EF-Tu.GTP.leuZ-tRNA + 12 EF-Tu.GTP.lys1-tRNA + 16 EF-Tu.GTP.met1-tRNA + 8 EF-Tu.GTP.phe1-tRNA + 4 EF-Tu.GTP.pro1-tRNA + EF-Tu.GTP.pro2-tRNA + 2 EF-Tu.GTP.proL-tRNA + 4 EF-Tu.GTP.proM-tRNA + 6 EF-Tu.GTP.ser1-tRNA + 3 EF-Tu.GTP.ser2-tRNA + 3 EF-Tu.GTP.ser3-tRNA + 3 EF-Tu.GTP.serT-tRNA + 6 EF-Tu.GTP.serV-tRNA + 9 EF-Tu.GTP.thr1-tRNA + 2 EF-Tu.GTP.thr2-tRNA + 3 EF-Tu.GTP.thr3-tRNA + 2 EF-Tu.GTP.thrU-tRNA + 13 EF-Tu.GTP.tyr1-tRNA + 11 EF-Tu.GTP.val1-tRNA + 4 EF-Tu.GTP.val2-tRNA + EF-Tu.GTP.val3-tRNA + 1655 mg2 + rib_ini_b4264_1 -> rib_70_elo1_b4264_1_cplx. tl_elo_b4264_1_rib1, no gene assigned.
- 330 H2O + rib_70_elo1_b4264_1_cplx -> 330 EF-G.GDP + 330 EF-Tu.GDP + 14 ala1_tRNA + 9 ala2_tRNA + 16 arg1_tRNA + argU_tRNA + 3 argW_tRNA + 3 argX_tRNA + 21 asn1_tRNA + 21 asp1_tRNA + 4 cysT_tRNA + fmet_tRNA + 8 gln1_tRNA + 6 gln2_tRNA + 18 glu1_tRNA + 12 gly1_tRNA + 3 glyT_tRNA + 4 glyU_tRNA + 660 H+ + 10 hisR_tRNA + 28 ile1_tRNA + 2 ile2_tRNA + 11 leu1_tRNA + 5 leu2_tRNA + 13 leuU_tRNA + 5 leuZ_tRNA + 12 lys1_tRNA + 16 met1_tRNA + 1655 mg2 + 8 phe1_tRNA + 660 Phosphate + 4 pro1_tRNA + pro2_tRNA + 2 proL_tRNA + 4 proM_tRNA + rib_70_elo2_b4264_1_cplx + 6 ser1_tRNA + 3 ser2_tRNA + 3 ser3_tRNA + 3 serT_tRNA + 6 serV_tRNA + 9 thr1_tRNA + 2 thr2_tRNA + 3 thr3_tRNA + 2 thrU_tRNA + 13 tyr1_tRNA + 11 val1_tRNA + 4 val2_tRNA + val3_tRNA. tl_elo_b4264_1_rib2, no gene assigned.
- 2979 EF-G.GTP + 126 EF-Tu.GTP.ala1-tRNA + 81 EF-Tu.GTP.ala2-tRNA + 144 EF-Tu.GTP.arg1-tRNA + 9 EF-Tu.GTP.argU-tRNA + 27 EF-Tu.GTP.argW-tRNA + 27 EF-Tu.GTP.argX-tRNA + 189 EF-Tu.GTP.asn1-tRNA + 189 EF-Tu.GTP.asp1-tRNA + 36 EF-Tu.GTP.cysT-tRNA + 72 EF-Tu.GTP.gln1-tRNA + 54 EF-Tu.GTP.gln2-tRNA + 162 EF-Tu.GTP.glu1-tRNA + 108 EF-Tu.GTP.gly1-tRNA + 27 EF-Tu.GTP.glyT-tRNA + 36 EF-Tu.GTP.glyU-tRNA + 90 EF-Tu.GTP.hisR-tRNA + 252 EF-Tu.GTP.ile1-tRNA + 18 EF-Tu.GTP.ile2-tRNA + 99 EF-Tu.GTP.leu1-tRNA + 45 EF-Tu.GTP.leu2-tRNA + 126 EF-Tu.GTP.leuU-tRNA + 45 EF-Tu.GTP.leuZ-tRNA + 108 EF-Tu.GTP.lys1-tRNA + 144 EF-Tu.GTP.met1-tRNA + 72 EF-Tu.GTP.phe1-tRNA + 36 EF-Tu.GTP.pro1-tRNA + 9 EF-Tu.GTP.pro2-tRNA + 18 EF-Tu.GTP.proL-tRNA + 36 EF-Tu.GTP.proM-tRNA + 54 EF-Tu.GTP.ser1-tRNA + 27 EF-Tu.GTP.ser2-tRNA + 27 EF-Tu.GTP.ser3-tRNA + 27 EF-Tu.GTP.serT-tRNA + 54 EF-Tu.GTP.serV-tRNA + 81 EF-Tu.GTP.thr1-tRNA + 18 EF-Tu.GTP.thr2-tRNA + 27 EF-Tu.GTP.thr3-tRNA + 18 EF-Tu.GTP.thrU-tRNA + 117 EF-Tu.GTP.tyr1-tRNA + 99 EF-Tu.GTP.val1-tRNA + 36 EF-Tu.GTP.val2-tRNA + 9 EF-Tu.GTP.val3-tRNA + 14895 mg2 + rib_ini_b4264_9 -> rib_70_elo1_b4264_9_cplx. tl_elo_b4264_9_rib1, no gene assigned.
- 2970 H2O + rib_70_elo1_b4264_9_cplx -> 2970 EF-G.GDP + 2970 EF-Tu.GDP + 126 ala1_tRNA + 81 ala2_tRNA + 144 arg1_tRNA + 9 argU_tRNA + 27 argW_tRNA + 27 argX_tRNA + 189 asn1_tRNA + 189 asp1_tRNA + 36 cysT_tRNA + 9 fmet_tRNA + 72 gln1_tRNA + 54 gln2_tRNA + 162 glu1_tRNA + 108 gly1_tRNA + 27 glyT_tRNA + 36 glyU_tRNA + 5940 H+ + 90 hisR_tRNA + 252 ile1_tRNA + 18 ile2_tRNA + 99 leu1_tRNA + 45 leu2_tRNA + 117 leuU_tRNA + 45 leuZ_tRNA + 108 lys1_tRNA + 144 met1_tRNA + 14895 mg2 + 72 phe1_tRNA + 5940 Phosphate + 36 pro1_tRNA + 9 pro2_tRNA + 18 proL_tRNA + 36 proM_tRNA + rib_70_elo2_b4264_9_cplx + 54 ser1_tRNA + 27 ser2_tRNA + 27 ser3_tRNA + 27 serT_tRNA + 54 serV_tRNA + 81 thr1_tRNA + 18 thr2_tRNA + 27 thr3_tRNA + 18 thrU_tRNA + 117 tyr1_tRNA + 99 val1_tRNA + 36 val2_tRNA + 9 val3_tRNA. tl_elo_b4264_9_rib2, no gene assigned.
- 5256 EF-G.GTP + 408 EF-Tu.GTP.ala1-tRNA + 216 EF-Tu.GTP.ala2-tRNA + 108 EF-Tu.GTP.arg1-tRNA + 144 EF-Tu.GTP.asn1-tRNA + 84 EF-Tu.GTP.asp1-tRNA + 36 EF-Tu.GTP.cysT-tRNA + 24 EF-Tu.GTP.gln1-tRNA + 48 EF-Tu.GTP.gln2-tRNA + 156 EF-Tu.GTP.glu1-tRNA + 360 EF-Tu.GTP.gly1-tRNA + 84 EF-Tu.GTP.glyT-tRNA + 84 EF-Tu.GTP.glyU-tRNA + 108 EF-Tu.GTP.hisR-tRNA + 540 EF-Tu.GTP.ile1-tRNA + 24 EF-Tu.GTP.ile2-tRNA + 288 EF-Tu.GTP.leu1-tRNA + 108 EF-Tu.GTP.leu2-tRNA + 132 EF-Tu.GTP.leuU-tRNA + 36 EF-Tu.GTP.leuW-tRNA + 132 EF-Tu.GTP.leuZ-tRNA + 108 EF-Tu.GTP.lys1-tRNA + 180 EF-Tu.GTP.met1-tRNA + 336 EF-Tu.GTP.phe1-tRNA + 108 EF-Tu.GTP.pro1-tRNA + 48 EF-Tu.GTP.pro2-tRNA + 36 EF-Tu.GTP.proL-tRNA + 60 EF-Tu.GTP.proM-tRNA + 12 EF-Tu.GTP.ser1-tRNA + 84 EF-Tu.GTP.ser2-tRNA + 12 EF-Tu.GTP.ser3-tRNA + 48 EF-Tu.GTP.serT-tRNA + 60 EF-Tu.GTP.serV-tRNA + 168 EF-Tu.GTP.thr1-tRNA + 108 EF-Tu.GTP.thr2-tRNA + 96 EF-Tu.GTP.thr3-tRNA + 36 EF-Tu.GTP.thrU-tRNA + 60 EF-Tu.GTP.trpT-tRNA + 48 EF-Tu.GTP.tyr1-tRNA + 276 EF-Tu.GTP.val1-tRNA + 120 EF-Tu.GTP.val2-tRNA + 132 EF-Tu.GTP.val3-tRNA + 26280 mg2 + rib_ini_b4265_12 -> rib_70_elo1_b4265_12_cplx. tl_elo_b4265_12_rib1, no gene assigned.
- 5244 H2O + rib_70_elo1_b4265_12_cplx -> 5244 EF-G.GDP + 5244 EF-Tu.GDP + 408 ala1_tRNA + 216 ala2_tRNA + 108 arg1_tRNA + 144 asn1_tRNA + 84 asp1_tRNA + 36 cysT_tRNA + 12 fmet_tRNA + 24 gln1_tRNA + 48 gln2_tRNA + 156 glu1_tRNA + 360 gly1_tRNA + 84 glyT_tRNA + 84 glyU_tRNA + 10488 H+ + 96 hisR_tRNA + 540 ile1_tRNA + 24 ile2_tRNA + 288 leu1_tRNA + 108 leu2_tRNA + 132 leuU_tRNA + 36 leuW_tRNA + 132 leuZ_tRNA + 108 lys1_tRNA + 180 met1_tRNA + 26280 mg2 + 336 phe1_tRNA + 10488 Phosphate + 108 pro1_tRNA + 48 pro2_tRNA + 36 proL_tRNA + 60 proM_tRNA + rib_70_elo2_b4265_12_cplx + 12 ser1_tRNA + 84 ser2_tRNA + 12 ser3_tRNA + 48 serT_tRNA + 60 serV_tRNA + 168 thr1_tRNA + 108 thr2_tRNA + 96 thr3_tRNA + 36 thrU_tRNA + 60 trpT_tRNA + 48 tyr1_tRNA + 276 val1_tRNA + 120 val2_tRNA + 132 val3_tRNA. tl_elo_b4265_12_rib2, no gene assigned.
- 438 EF-G.GTP + 34 EF-Tu.GTP.ala1-tRNA + 18 EF-Tu.GTP.ala2-tRNA + 9 EF-Tu.GTP.arg1-tRNA + 12 EF-Tu.GTP.asn1-tRNA + 7 EF-Tu.GTP.asp1-tRNA + 3 EF-Tu.GTP.cysT-tRNA + 2 EF-Tu.GTP.gln1-tRNA + 4 EF-Tu.GTP.gln2-tRNA + 13 EF-Tu.GTP.glu1-tRNA + 30 EF-Tu.GTP.gly1-tRNA + 7 EF-Tu.GTP.glyT-tRNA + 7 EF-Tu.GTP.glyU-tRNA + 9 EF-Tu.GTP.hisR-tRNA + 45 EF-Tu.GTP.ile1-tRNA + 2 EF-Tu.GTP.ile2-tRNA + 24 EF-Tu.GTP.leu1-tRNA + 9 EF-Tu.GTP.leu2-tRNA + 11 EF-Tu.GTP.leuU-tRNA + 3 EF-Tu.GTP.leuW-tRNA + 11 EF-Tu.GTP.leuZ-tRNA + 9 EF-Tu.GTP.lys1-tRNA + 15 EF-Tu.GTP.met1-tRNA + 28 EF-Tu.GTP.phe1-tRNA + 9 EF-Tu.GTP.pro1-tRNA + 4 EF-Tu.GTP.pro2-tRNA + 3 EF-Tu.GTP.proL-tRNA + 5 EF-Tu.GTP.proM-tRNA + EF-Tu.GTP.ser1-tRNA + 7 EF-Tu.GTP.ser2-tRNA + EF-Tu.GTP.ser3-tRNA + 4 EF-Tu.GTP.serT-tRNA + 5 EF-Tu.GTP.serV-tRNA + 14 EF-Tu.GTP.thr1-tRNA + 9 EF-Tu.GTP.thr2-tRNA + 8 EF-Tu.GTP.thr3-tRNA + 3 EF-Tu.GTP.thrU-tRNA + 5 EF-Tu.GTP.trpT-tRNA + 4 EF-Tu.GTP.tyr1-tRNA + 23 EF-Tu.GTP.val1-tRNA + 10 EF-Tu.GTP.val2-tRNA + 11 EF-Tu.GTP.val3-tRNA + 2190 mg2 + rib_ini_b4265_1 -> rib_70_elo1_b4265_1_cplx. tl_elo_b4265_1_rib1, no gene assigned.
- 437 H2O + rib_70_elo1_b4265_1_cplx -> 437 EF-G.GDP + 437 EF-Tu.GDP + 34 ala1_tRNA + 18 ala2_tRNA + 9 arg1_tRNA + 12 asn1_tRNA + 7 asp1_tRNA + 3 cysT_tRNA + fmet_tRNA + 2 gln1_tRNA + 4 gln2_tRNA + 13 glu1_tRNA + 30 gly1_tRNA + 7 glyT_tRNA + 7 glyU_tRNA + 874 H+ + 8 hisR_tRNA + 45 ile1_tRNA + 2 ile2_tRNA + 24 leu1_tRNA + 9 leu2_tRNA + 11 leuU_tRNA + 3 leuW_tRNA + 11 leuZ_tRNA + 9 lys1_tRNA + 15 met1_tRNA + 2190 mg2 + 28 phe1_tRNA + 874 Phosphate + 9 pro1_tRNA + 4 pro2_tRNA + 3 proL_tRNA + 5 proM_tRNA + rib_70_elo2_b4265_1_cplx + ser1_tRNA + 7 ser2_tRNA + ser3_tRNA + 4 serT_tRNA + 5 serV_tRNA + 14 thr1_tRNA + 9 thr2_tRNA + 8 thr3_tRNA + 3 thrU_tRNA + 5 trpT_tRNA + 4 tyr1_tRNA + 23 val1_tRNA + 10 val2_tRNA + 11 val3_tRNA. tl_elo_b4265_1_rib2, no gene assigned.
- 10950 EF-G.GTP + 850 EF-Tu.GTP.ala1-tRNA + 450 EF-Tu.GTP.ala2-tRNA + 225 EF-Tu.GTP.arg1-tRNA + 300 EF-Tu.GTP.asn1-tRNA + 175 EF-Tu.GTP.asp1-tRNA + 75 EF-Tu.GTP.cysT-tRNA + 50 EF-Tu.GTP.gln1-tRNA + 100 EF-Tu.GTP.gln2-tRNA + 325 EF-Tu.GTP.glu1-tRNA + 750 EF-Tu.GTP.gly1-tRNA + 175 EF-Tu.GTP.glyT-tRNA + 175 EF-Tu.GTP.glyU-tRNA + 225 EF-Tu.GTP.hisR-tRNA + 1125 EF-Tu.GTP.ile1-tRNA + 50 EF-Tu.GTP.ile2-tRNA + 600 EF-Tu.GTP.leu1-tRNA + 225 EF-Tu.GTP.leu2-tRNA + 275 EF-Tu.GTP.leuU-tRNA + 75 EF-Tu.GTP.leuW-tRNA + 275 EF-Tu.GTP.leuZ-tRNA + 225 EF-Tu.GTP.lys1-tRNA + 375 EF-Tu.GTP.met1-tRNA + 700 EF-Tu.GTP.phe1-tRNA + 225 EF-Tu.GTP.pro1-tRNA + 100 EF-Tu.GTP.pro2-tRNA + 75 EF-Tu.GTP.proL-tRNA + 125 EF-Tu.GTP.proM-tRNA + 25 EF-Tu.GTP.ser1-tRNA + 175 EF-Tu.GTP.ser2-tRNA + 25 EF-Tu.GTP.ser3-tRNA + 100 EF-Tu.GTP.serT-tRNA + 125 EF-Tu.GTP.serV-tRNA + 350 EF-Tu.GTP.thr1-tRNA + 225 EF-Tu.GTP.thr2-tRNA + 200 EF-Tu.GTP.thr3-tRNA + 75 EF-Tu.GTP.thrU-tRNA + 125 EF-Tu.GTP.trpT-tRNA + 100 EF-Tu.GTP.tyr1-tRNA + 575 EF-Tu.GTP.val1-tRNA + 250 EF-Tu.GTP.val2-tRNA + 275 EF-Tu.GTP.val3-tRNA + 54750 mg2 + rib_ini_b4265_25 -> rib_70_elo1_b4265_25_cplx. tl_elo_b4265_25_rib1, no gene assigned.
- 10925 H2O + rib_70_elo1_b4265_25_cplx -> 10925 EF-G.GDP + 10925 EF-Tu.GDP + 850 ala1_tRNA + 450 ala2_tRNA + 225 arg1_tRNA + 300 asn1_tRNA + 175 asp1_tRNA + 75 cysT_tRNA + 25 fmet_tRNA + 50 gln1_tRNA + 100 gln2_tRNA + 325 glu1_tRNA + 750 gly1_tRNA + 175 glyT_tRNA + 175 glyU_tRNA + 21850 H+ + 200 hisR_tRNA + 1125 ile1_tRNA + 50 ile2_tRNA + 600 leu1_tRNA + 225 leu2_tRNA + 275 leuU_tRNA + 75 leuW_tRNA + 275 leuZ_tRNA + 225 lys1_tRNA + 375 met1_tRNA + 54750 mg2 + 700 phe1_tRNA + 21850 Phosphate + 225 pro1_tRNA + 100 pro2_tRNA + 75 proL_tRNA + 125 proM_tRNA + rib_70_elo2_b4265_25_cplx + 25 ser1_tRNA + 175 ser2_tRNA + 25 ser3_tRNA + 100 serT_tRNA + 125 serV_tRNA + 350 thr1_tRNA + 225 thr2_tRNA + 200 thr3_tRNA + 75 thrU_tRNA + 125 trpT_tRNA + 100 tyr1_tRNA + 575 val1_tRNA + 250 val2_tRNA + 275 val3_tRNA. tl_elo_b4265_25_rib2, no gene assigned.
- 3542 EF-G.GTP + 266 EF-Tu.GTP.ala1-tRNA + 168 EF-Tu.GTP.ala2-tRNA + 126 EF-Tu.GTP.arg1-tRNA + 14 EF-Tu.GTP.argX-tRNA + 168 EF-Tu.GTP.asn1-tRNA + 154 EF-Tu.GTP.asp1-tRNA + 42 EF-Tu.GTP.cysT-tRNA + 98 EF-Tu.GTP.gln1-tRNA + 56 EF-Tu.GTP.gln2-tRNA + 238 EF-Tu.GTP.glu1-tRNA + 238 EF-Tu.GTP.gly1-tRNA + 42 EF-Tu.GTP.glyT-tRNA + 14 EF-Tu.GTP.glyU-tRNA + 112 EF-Tu.GTP.hisR-tRNA + 266 EF-Tu.GTP.ile1-tRNA + 14 EF-Tu.GTP.ile2-tRNA + 140 EF-Tu.GTP.leu1-tRNA + 42 EF-Tu.GTP.leu2-tRNA + 56 EF-Tu.GTP.leuU-tRNA + 14 EF-Tu.GTP.leuW-tRNA + 28 EF-Tu.GTP.leuZ-tRNA + 182 EF-Tu.GTP.lys1-tRNA + 84 EF-Tu.GTP.met1-tRNA + 154 EF-Tu.GTP.phe1-tRNA + 28 EF-Tu.GTP.pro1-tRNA + 56 EF-Tu.GTP.pro2-tRNA + 28 EF-Tu.GTP.proL-tRNA + 28 EF-Tu.GTP.ser2-tRNA + 42 EF-Tu.GTP.ser3-tRNA + 42 EF-Tu.GTP.serT-tRNA + 14 EF-Tu.GTP.serV-tRNA + 112 EF-Tu.GTP.thr1-tRNA + 70 EF-Tu.GTP.thr2-tRNA + 14 EF-Tu.GTP.thrU-tRNA + 42 EF-Tu.GTP.trpT-tRNA + 42 EF-Tu.GTP.tyr1-tRNA + 168 EF-Tu.GTP.val1-tRNA + 28 EF-Tu.GTP.val2-tRNA + 112 EF-Tu.GTP.val3-tRNA + 17710 mg2 + rib_ini_b4266_14 -> rib_70_elo1_b4266_14_cplx. tl_elo_b4266_14_rib1, no gene assigned.
- 3528 H2O + rib_70_elo1_b4266_14_cplx -> 3528 EF-G.GDP + 3528 EF-Tu.GDP + 266 ala1_tRNA + 168 ala2_tRNA + 126 arg1_tRNA + 14 argX_tRNA + 168 asn1_tRNA + 154 asp1_tRNA + 42 cysT_tRNA + 14 fmet_tRNA + 98 gln1_tRNA + 56 gln2_tRNA + 238 glu1_tRNA + 238 gly1_tRNA + 42 glyT_tRNA + 14 glyU_tRNA + 7056 H+ + 112 hisR_tRNA + 266 ile1_tRNA + 14 ile2_tRNA + 140 leu1_tRNA + 42 leu2_tRNA + 56 leuU_tRNA + 14 leuW_tRNA + 28 leuZ_tRNA + 182 lys1_tRNA + 84 met1_tRNA + 17710 mg2 + 154 phe1_tRNA + 7056 Phosphate + 28 pro1_tRNA + 56 pro2_tRNA + 28 proL_tRNA + rib_70_elo2_b4266_14_cplx + 28 ser2_tRNA + 42 ser3_tRNA + 42 serT_tRNA + 14 serV_tRNA + 112 thr1_tRNA + 70 thr2_tRNA + 14 thrU_tRNA + 42 trpT_tRNA + 42 tyr1_tRNA + 168 val1_tRNA + 28 val2_tRNA + 98 val3_tRNA. tl_elo_b4266_14_rib2, no gene assigned.
- 253 EF-G.GTP + 19 EF-Tu.GTP.ala1-tRNA + 12 EF-Tu.GTP.ala2-tRNA + 9 EF-Tu.GTP.arg1-tRNA + EF-Tu.GTP.argX-tRNA + 12 EF-Tu.GTP.asn1-tRNA + 11 EF-Tu.GTP.asp1-tRNA + 3 EF-Tu.GTP.cysT-tRNA + 7 EF-Tu.GTP.gln1-tRNA + 4 EF-Tu.GTP.gln2-tRNA + 17 EF-Tu.GTP.glu1-tRNA + 17 EF-Tu.GTP.gly1-tRNA + 3 EF-Tu.GTP.glyT-tRNA + EF-Tu.GTP.glyU-tRNA + 8 EF-Tu.GTP.hisR-tRNA + 19 EF-Tu.GTP.ile1-tRNA + EF-Tu.GTP.ile2-tRNA + 10 EF-Tu.GTP.leu1-tRNA + 3 EF-Tu.GTP.leu2-tRNA + 4 EF-Tu.GTP.leuU-tRNA + EF-Tu.GTP.leuW-tRNA + 2 EF-Tu.GTP.leuZ-tRNA + 13 EF-Tu.GTP.lys1-tRNA + 6 EF-Tu.GTP.met1-tRNA + 11 EF-Tu.GTP.phe1-tRNA + 2 EF-Tu.GTP.pro1-tRNA + 4 EF-Tu.GTP.pro2-tRNA + 2 EF-Tu.GTP.proL-tRNA + 2 EF-Tu.GTP.ser2-tRNA + 3 EF-Tu.GTP.ser3-tRNA + 3 EF-Tu.GTP.serT-tRNA + EF-Tu.GTP.serV-tRNA + 8 EF-Tu.GTP.thr1-tRNA + 5 EF-Tu.GTP.thr2-tRNA + EF-Tu.GTP.thrU-tRNA + 3 EF-Tu.GTP.trpT-tRNA + 3 EF-Tu.GTP.tyr1-tRNA + 12 EF-Tu.GTP.val1-tRNA + 2 EF-Tu.GTP.val2-tRNA + 8 EF-Tu.GTP.val3-tRNA + 1265 mg2 + rib_ini_b4266_1 -> rib_70_elo1_b4266_1_cplx. tl_elo_b4266_1_rib1, no gene assigned.
- 252 H2O + rib_70_elo1_b4266_1_cplx -> 252 EF-G.GDP + 252 EF-Tu.GDP + 19 ala1_tRNA + 12 ala2_tRNA + 9 arg1_tRNA + argX_tRNA + 12 asn1_tRNA + 11 asp1_tRNA + 3 cysT_tRNA + fmet_tRNA + 7 gln1_tRNA + 4 gln2_tRNA + 17 glu1_tRNA + 17 gly1_tRNA + 3 glyT_tRNA + glyU_tRNA + 504 H+ + 8 hisR_tRNA + 19 ile1_tRNA + ile2_tRNA + 10 leu1_tRNA + 3 leu2_tRNA + 4 leuU_tRNA + leuW_tRNA + 2 leuZ_tRNA + 13 lys1_tRNA + 6 met1_tRNA + 1265 mg2 + 11 phe1_tRNA + 504 Phosphate + 2 pro1_tRNA + 4 pro2_tRNA + 2 proL_tRNA + rib_70_elo2_b4266_1_cplx + 2 ser2_tRNA + 3 ser3_tRNA + 3 serT_tRNA + serV_tRNA + 8 thr1_tRNA + 5 thr2_tRNA + thrU_tRNA + 3 trpT_tRNA + 3 tyr1_tRNA + 12 val1_tRNA + 2 val2_tRNA + 7 val3_tRNA. tl_elo_b4266_1_rib2, no gene assigned.
- 1771 EF-G.GTP + 133 EF-Tu.GTP.ala1-tRNA + 84 EF-Tu.GTP.ala2-tRNA + 63 EF-Tu.GTP.arg1-tRNA + 7 EF-Tu.GTP.argX-tRNA + 84 EF-Tu.GTP.asn1-tRNA + 77 EF-Tu.GTP.asp1-tRNA + 21 EF-Tu.GTP.cysT-tRNA + 49 EF-Tu.GTP.gln1-tRNA + 28 EF-Tu.GTP.gln2-tRNA + 119 EF-Tu.GTP.glu1-tRNA + 119 EF-Tu.GTP.gly1-tRNA + 21 EF-Tu.GTP.glyT-tRNA + 7 EF-Tu.GTP.glyU-tRNA + 56 EF-Tu.GTP.hisR-tRNA + 133 EF-Tu.GTP.ile1-tRNA + 7 EF-Tu.GTP.ile2-tRNA + 70 EF-Tu.GTP.leu1-tRNA + 21 EF-Tu.GTP.leu2-tRNA + 28 EF-Tu.GTP.leuU-tRNA + 7 EF-Tu.GTP.leuW-tRNA + 14 EF-Tu.GTP.leuZ-tRNA + 91 EF-Tu.GTP.lys1-tRNA + 42 EF-Tu.GTP.met1-tRNA + 77 EF-Tu.GTP.phe1-tRNA + 14 EF-Tu.GTP.pro1-tRNA + 28 EF-Tu.GTP.pro2-tRNA + 14 EF-Tu.GTP.proL-tRNA + 14 EF-Tu.GTP.ser2-tRNA + 21 EF-Tu.GTP.ser3-tRNA + 21 EF-Tu.GTP.serT-tRNA + 7 EF-Tu.GTP.serV-tRNA + 56 EF-Tu.GTP.thr1-tRNA + 35 EF-Tu.GTP.thr2-tRNA + 7 EF-Tu.GTP.thrU-tRNA + 21 EF-Tu.GTP.trpT-tRNA + 21 EF-Tu.GTP.tyr1-tRNA + 84 EF-Tu.GTP.val1-tRNA + 14 EF-Tu.GTP.val2-tRNA + 56 EF-Tu.GTP.val3-tRNA + 8855 mg2 + rib_ini_b4266_7 -> rib_70_elo1_b4266_7_cplx. tl_elo_b4266_7_rib1, no gene assigned.
- 1764 H2O + rib_70_elo1_b4266_7_cplx -> 1764 EF-G.GDP + 1764 EF-Tu.GDP + 133 ala1_tRNA + 84 ala2_tRNA + 63 arg1_tRNA + 7 argX_tRNA + 84 asn1_tRNA + 77 asp1_tRNA + 21 cysT_tRNA + 7 fmet_tRNA + 49 gln1_tRNA + 28 gln2_tRNA + 119 glu1_tRNA + 119 gly1_tRNA + 21 glyT_tRNA + 7 glyU_tRNA + 3528 H+ + 56 hisR_tRNA + 133 ile1_tRNA + 7 ile2_tRNA + 70 leu1_tRNA + 21 leu2_tRNA + 28 leuU_tRNA + 7 leuW_tRNA + 14 leuZ_tRNA + 91 lys1_tRNA + 42 met1_tRNA + 8855 mg2 + 77 phe1_tRNA + 3528 Phosphate + 14 pro1_tRNA + 28 pro2_tRNA + 14 proL_tRNA + rib_70_elo2_b4266_7_cplx + 14 ser2_tRNA + 21 ser3_tRNA + 21 serT_tRNA + 7 serV_tRNA + 56 thr1_tRNA + 35 thr2_tRNA + 7 thrU_tRNA + 21 trpT_tRNA + 21 tyr1_tRNA + 84 val1_tRNA + 14 val2_tRNA + 49 val3_tRNA. tl_elo_b4266_7_rib2, no gene assigned.
- 3420 EF-G.GTP + 200 EF-Tu.GTP.ala1-tRNA + 100 EF-Tu.GTP.ala2-tRNA + 90 EF-Tu.GTP.arg1-tRNA + 10 EF-Tu.GTP.argU-tRNA + 130 EF-Tu.GTP.asn1-tRNA + 140 EF-Tu.GTP.asp1-tRNA + 100 EF-Tu.GTP.cysT-tRNA + 90 EF-Tu.GTP.gln1-tRNA + 50 EF-Tu.GTP.gln2-tRNA + 220 EF-Tu.GTP.glu1-tRNA + 240 EF-Tu.GTP.gly1-tRNA + 50 EF-Tu.GTP.glyT-tRNA + 30 EF-Tu.GTP.glyU-tRNA + 110 EF-Tu.GTP.hisR-tRNA + 130 EF-Tu.GTP.ile1-tRNA + 30 EF-Tu.GTP.ile2-tRNA + 80 EF-Tu.GTP.leu1-tRNA + 10 EF-Tu.GTP.leu2-tRNA + 40 EF-Tu.GTP.leuU-tRNA + 10 EF-Tu.GTP.leuW-tRNA + 70 EF-Tu.GTP.leuZ-tRNA + 190 EF-Tu.GTP.lys1-tRNA + 130 EF-Tu.GTP.met1-tRNA + 160 EF-Tu.GTP.phe1-tRNA + 40 EF-Tu.GTP.pro1-tRNA + 50 EF-Tu.GTP.pro2-tRNA + 30 EF-Tu.GTP.proL-tRNA + 30 EF-Tu.GTP.proM-tRNA + 50 EF-Tu.GTP.ser1-tRNA + 20 EF-Tu.GTP.ser2-tRNA + 20 EF-Tu.GTP.ser3-tRNA + 60 EF-Tu.GTP.serT-tRNA + 70 EF-Tu.GTP.serV-tRNA + 70 EF-Tu.GTP.thr1-tRNA + 30 EF-Tu.GTP.thr2-tRNA + 40 EF-Tu.GTP.thr3-tRNA + 40 EF-Tu.GTP.thrU-tRNA + 30 EF-Tu.GTP.trpT-tRNA + 80 EF-Tu.GTP.tyr1-tRNA + 160 EF-Tu.GTP.val1-tRNA + 80 EF-Tu.GTP.val2-tRNA + 110 EF-Tu.GTP.val3-tRNA + 17100 mg2 + rib_ini_b4267_10 -> rib_70_elo1_b4267_10_cplx. tl_elo_b4267_10_rib1, no gene assigned.
- 3410 H2O + rib_70_elo1_b4267_10_cplx -> 3410 EF-G.GDP + 3410 EF-Tu.GDP + 200 ala1_tRNA + 100 ala2_tRNA + 90 arg1_tRNA + 10 argU_tRNA + 130 asn1_tRNA + 140 asp1_tRNA + 100 cysT_tRNA + 10 fmet_tRNA + 90 gln1_tRNA + 50 gln2_tRNA + 220 glu1_tRNA + 240 gly1_tRNA + 50 glyT_tRNA + 30 glyU_tRNA + 6820 H+ + 110 hisR_tRNA + 130 ile1_tRNA + 30 ile2_tRNA + 80 leu1_tRNA + 10 leu2_tRNA + 40 leuU_tRNA + 10 leuW_tRNA + 70 leuZ_tRNA + 190 lys1_tRNA + 130 met1_tRNA + 17100 mg2 + 150 phe1_tRNA + 6820 Phosphate + 40 pro1_tRNA + 50 pro2_tRNA + 30 proL_tRNA + 30 proM_tRNA + rib_70_elo2_b4267_10_cplx + 50 ser1_tRNA + 20 ser2_tRNA + 20 ser3_tRNA + 60 serT_tRNA + 70 serV_tRNA + 70 thr1_tRNA + 30 thr2_tRNA + 40 thr3_tRNA + 40 thrU_tRNA + 30 trpT_tRNA + 80 tyr1_tRNA + 160 val1_tRNA + 80 val2_tRNA + 110 val3_tRNA. tl_elo_b4267_10_rib2, no gene assigned.
- 342 EF-G.GTP + 20 EF-Tu.GTP.ala1-tRNA + 10 EF-Tu.GTP.ala2-tRNA + 9 EF-Tu.GTP.arg1-tRNA + EF-Tu.GTP.argU-tRNA + 13 EF-Tu.GTP.asn1-tRNA + 14 EF-Tu.GTP.asp1-tRNA + 10 EF-Tu.GTP.cysT-tRNA + 9 EF-Tu.GTP.gln1-tRNA + 5 EF-Tu.GTP.gln2-tRNA + 22 EF-Tu.GTP.glu1-tRNA + 24 EF-Tu.GTP.gly1-tRNA + 5 EF-Tu.GTP.glyT-tRNA + 3 EF-Tu.GTP.glyU-tRNA + 11 EF-Tu.GTP.hisR-tRNA + 13 EF-Tu.GTP.ile1-tRNA + 3 EF-Tu.GTP.ile2-tRNA + 8 EF-Tu.GTP.leu1-tRNA + EF-Tu.GTP.leu2-tRNA + 4 EF-Tu.GTP.leuU-tRNA + EF-Tu.GTP.leuW-tRNA + 7 EF-Tu.GTP.leuZ-tRNA + 19 EF-Tu.GTP.lys1-tRNA + 13 EF-Tu.GTP.met1-tRNA + 16 EF-Tu.GTP.phe1-tRNA + 4 EF-Tu.GTP.pro1-tRNA + 5 EF-Tu.GTP.pro2-tRNA + 3 EF-Tu.GTP.proL-tRNA + 3 EF-Tu.GTP.proM-tRNA + 5 EF-Tu.GTP.ser1-tRNA + 2 EF-Tu.GTP.ser2-tRNA + 2 EF-Tu.GTP.ser3-tRNA + 6 EF-Tu.GTP.serT-tRNA + 7 EF-Tu.GTP.serV-tRNA + 7 EF-Tu.GTP.thr1-tRNA + 3 EF-Tu.GTP.thr2-tRNA + 4 EF-Tu.GTP.thr3-tRNA + 4 EF-Tu.GTP.thrU-tRNA + 3 EF-Tu.GTP.trpT-tRNA + 8 EF-Tu.GTP.tyr1-tRNA + 16 EF-Tu.GTP.val1-tRNA + 8 EF-Tu.GTP.val2-tRNA + 11 EF-Tu.GTP.val3-tRNA + 1710 mg2 + rib_ini_b4267_1 -> rib_70_elo1_b4267_1_cplx. tl_elo_b4267_1_rib1, no gene assigned.
- 341 H2O + rib_70_elo1_b4267_1_cplx -> 341 EF-G.GDP + 341 EF-Tu.GDP + 20 ala1_tRNA + 10 ala2_tRNA + 9 arg1_tRNA + argU_tRNA + 13 asn1_tRNA + 14 asp1_tRNA + 10 cysT_tRNA + fmet_tRNA + 9 gln1_tRNA + 5 gln2_tRNA + 22 glu1_tRNA + 24 gly1_tRNA + 5 glyT_tRNA + 3 glyU_tRNA + 682 H+ + 11 hisR_tRNA + 13 ile1_tRNA + 3 ile2_tRNA + 8 leu1_tRNA + leu2_tRNA + 4 leuU_tRNA + leuW_tRNA + 7 leuZ_tRNA + 19 lys1_tRNA + 13 met1_tRNA + 1710 mg2 + 15 phe1_tRNA + 682 Phosphate + 4 pro1_tRNA + 5 pro2_tRNA + 3 proL_tRNA + 3 proM_tRNA + rib_70_elo2_b4267_1_cplx + 5 ser1_tRNA + 2 ser2_tRNA + 2 ser3_tRNA + 6 serT_tRNA + 7 serV_tRNA + 7 thr1_tRNA + 3 thr2_tRNA + 4 thr3_tRNA + 4 thrU_tRNA + 3 trpT_tRNA + 8 tyr1_tRNA + 16 val1_tRNA + 8 val2_tRNA + 11 val3_tRNA. tl_elo_b4267_1_rib2, no gene assigned.
- 6840 EF-G.GTP + 400 EF-Tu.GTP.ala1-tRNA + 200 EF-Tu.GTP.ala2-tRNA + 180 EF-Tu.GTP.arg1-tRNA + 20 EF-Tu.GTP.argU-tRNA + 260 EF-Tu.GTP.asn1-tRNA + 280 EF-Tu.GTP.asp1-tRNA + 200 EF-Tu.GTP.cysT-tRNA + 180 EF-Tu.GTP.gln1-tRNA + 100 EF-Tu.GTP.gln2-tRNA + 440 EF-Tu.GTP.glu1-tRNA + 480 EF-Tu.GTP.gly1-tRNA + 100 EF-Tu.GTP.glyT-tRNA + 60 EF-Tu.GTP.glyU-tRNA + 220 EF-Tu.GTP.hisR-tRNA + 260 EF-Tu.GTP.ile1-tRNA + 60 EF-Tu.GTP.ile2-tRNA + 160 EF-Tu.GTP.leu1-tRNA + 20 EF-Tu.GTP.leu2-tRNA + 80 EF-Tu.GTP.leuU-tRNA + 20 EF-Tu.GTP.leuW-tRNA + 140 EF-Tu.GTP.leuZ-tRNA + 380 EF-Tu.GTP.lys1-tRNA + 260 EF-Tu.GTP.met1-tRNA + 320 EF-Tu.GTP.phe1-tRNA + 80 EF-Tu.GTP.pro1-tRNA + 100 EF-Tu.GTP.pro2-tRNA + 60 EF-Tu.GTP.proL-tRNA + 60 EF-Tu.GTP.proM-tRNA + 100 EF-Tu.GTP.ser1-tRNA + 40 EF-Tu.GTP.ser2-tRNA + 40 EF-Tu.GTP.ser3-tRNA + 120 EF-Tu.GTP.serT-tRNA + 140 EF-Tu.GTP.serV-tRNA + 140 EF-Tu.GTP.thr1-tRNA + 60 EF-Tu.GTP.thr2-tRNA + 80 EF-Tu.GTP.thr3-tRNA + 80 EF-Tu.GTP.thrU-tRNA + 60 EF-Tu.GTP.trpT-tRNA + 160 EF-Tu.GTP.tyr1-tRNA + 320 EF-Tu.GTP.val1-tRNA + 160 EF-Tu.GTP.val2-tRNA + 220 EF-Tu.GTP.val3-tRNA + 34200 mg2 + rib_ini_b4267_20 -> rib_70_elo1_b4267_20_cplx. tl_elo_b4267_20_rib1, no gene assigned.